Pathway: beta-Lactam resistance - Salmonella enterica subsp. enterica serovar Newport SL254
KEGG pathway see01501
Organism: Salmonella enterica subsp. enterica serovar Newport SL254 (Prokaryotes > Bacteria > Enterobacteria > Salmonella)
Derived from the reference map by orthology, which does not show that the pathway is active here.
Class: Human Diseases > Drug resistance: antimicrobial

The beta-lactam antibiotics are the most widely used group of antibiotics, which exert their effect by interfering with the structural crosslinking of peptidoglycans in bacterial cell walls. Over the past decades, a rapid increase in the number of beta-lactam-resistant clinical isolates is observed. Bacterial resistance to beta-lactam antibiotics can be achieved by any of the following strategies: producing inactivating enzymes called beta-lactamases, altering the beta-lactam targets of penicillin-binding proteins (PBPs), reducing transport of beta-lactams into the periplasmic space via changes in porins, and using the mechanisms for exclusion of beta-lactams by way of efflux pumps. Resistance may result from intrinsic properties of organisms, through gene mutations, and through plasmid- and transposon-specified genes.

## Interactions and regulation (reference wiring, genes placed by orthology)
  Key: -> activation, -| inhibition, => induced expression, =| repressed expression, --- binding, -+- dissociation, ..> indirect effect, -/- lost interaction, ... state change.
  SNSL254_A1032 [ompF] -> beta-Lactam antibiotics

## Genes
  SNSL254_A1032: outer membrane protein F [K09476]
  SNSL254_A2451: outer membrane protein
